One subsystem of KBase model GCF_000175095.2, a genome-scale metabolic model of Nitrosomonas sp. AL212: 7 reactions and 23 genes.
The model file names no subsystems; reactions are grouped by the subsystem or pathway that their identifiers have in BiGG, VMH, KEGG or MetaCyc, so a group may be only a fragment of its pathway.

1. Cadmium-translocating P-type ATPase, EC 3.6.3.3, 3.6.3.46, 3.A.3.-.-
   H2O [cytosol] + ATP [cytosol] + Cd2+ [cytosol] => ADP [cytosol] + Phosphate [cytosol] + H+ [cytosol] + Cd2+ [extracellular space]
   Genes: NAL212_RS03200 and NAL212_RS12480 and NAL212_RS15690

2. phosphate-transporting ATPase, EC 3.6.3.27, 3.A.1.7.-, 7.3.2.1
   H2O [cytosol] + ATP [cytosol] + Phosphate [extracellular space] <=> ADP [cytosol] + 2 Phosphate [cytosol] + H+ [cytosol]
   Genes: NAL212_RS07285 and NAL212_RS09485 and NAL212_RS10120 and NAL212_RS07280 and NAL212_RS12750 and NAL212_RS07290 and NAL212_RS10115 and NAL212_RS10600 and NAL212_RS10105 and NAL212_RS10110 and NAL212_RS12755 and NAL212_RS07295 and NAL212_RS12760

3. zinc transport via ABC system, EC 3.A.1.15.-, 7.2.2.s
   H2O [cytosol] + ATP [cytosol] + Zn2+ [extracellular space] => ADP [cytosol] + Phosphate [cytosol] + Zn2+ [cytosol] + H+ [cytosol]
   Genes: NAL212_RS13290 and NAL212_RS07690

4. sulfate-transporting ATPase, EC 3.6.3.25
   H2O [cytosol] + ATP [cytosol] + Sulfate [extracellular space] => ADP [cytosol] + Phosphate [cytosol] + Sulfate [cytosol] + H+ [cytosol]
   Genes: NAL212_RS09515 and NAL212_RS09525 and NAL212_RS09520 and NAL212_RS09505 and NAL212_RS01205

5. ATP phosphohydrolase (ferric-ion-transporting), EC 3.6.3.30, 7.2.2.e
   H2O [cytosol] + ATP [cytosol] + fe3 [extracellular space] => ADP [cytosol] + Phosphate [cytosol] + H+ [cytosol] + fe3 [cytosol]

6. Mercury (Hg+2) ABC transporter
   H2O [cytosol] + ATP [cytosol] + Hg2+ [cytosol] => ADP [cytosol] + Phosphate [cytosol] + H+ [cytosol] + Hg2+ [extracellular space]
   Genes: NAL212_RS03200 and NAL212_RS12480 and NAL212_RS15690

7. thiosulfate transport via ABC system, EC 3.6.3.25, 7.3.2.d
   H2O [cytosol] + ATP [cytosol] + H2S2O3 [extracellular space] => ADP [cytosol] + Phosphate [cytosol] + H+ [cytosol] + H2S2O3 [cytosol]
   Genes: (NAL212_RS09505 and NAL212_RS01205) or NAL212_RS09525

Genes: NAL212_RS03200, NAL212_RS12480, NAL212_RS15690, NAL212_RS07285, NAL212_RS09485, NAL212_RS10120, NAL212_RS07280, NAL212_RS12750, NAL212_RS07290, NAL212_RS10115, NAL212_RS10600, NAL212_RS10105, NAL212_RS10110, NAL212_RS12755, NAL212_RS07295, NAL212_RS12760, NAL212_RS13290, NAL212_RS07690, NAL212_RS09515, NAL212_RS09525, NAL212_RS09520, NAL212_RS09505, NAL212_RS01205

Subsystem: Inorganic Ion Transport and Metabolism